SRR9275277.asm1 (Gibbons-Lab/2021_microbiome_course_data): Vitamins and Cofactor Biosynthesis
Organism: an organism or community that the file does not name
7 reactions and 5 genes.
The model file names no subsystems; reactions are grouped by the subsystem or pathway that their identifiers have in BiGG, VMH, KEGG or MetaCyc, so a group may be only a fragment of its pathway.

1. Adenosylcobinamide-phosphate synthase (ADCPS1), EC 6.3.1.10
   Adenosyl-cobyric acid + 1-Aminopropan-2-ol + ATP → Adenosyl cobinamide + ADP + H+ + Phosphate  (cytosol)
   Genes: k141_39_155 or (k141_39_155 and k141_60_60)

2. Adenosylcobinamide-phosphate synthase (ADCPS2), EC 6.3.1.10
   Adenosyl-cobyric acid + D-1-Aminopropan-2-ol O-phosphate + ATP → Adenosyl cobinamide phosphate + ADP + H+ + Phosphate  (cytosol)
   Genes: k141_39_155 or (k141_39_155 and k141_60_60)

3. Hydroxymethylpyrimidine kinase (CTP) (HMPK2)
   4-Amino-5-hydroxymethyl-2-methylpyrimidine + CTP → 4-Amino-2-methyl-5-phosphomethylpyrimidine + CDP + H+  (cytosol)
   Genes: k141_39_56

4. Hydroxymethylpyrimidine kinase (UTP) (HMPK3)
   4-Amino-5-hydroxymethyl-2-methylpyrimidine + UTP → 4-Amino-2-methyl-5-phosphomethylpyrimidine + H+ + UDP  (cytosol)
   Genes: k141_39_56

5. Hydroxymethylpyrimidine kinase (GTP) (HMPK4)
   4-Amino-5-hydroxymethyl-2-methylpyrimidine + GTP → 4-Amino-2-methyl-5-phosphomethylpyrimidine + GDP + H+  (cytosol)
   Genes: k141_39_56

6. 5,10-methylenetetrahydrofolate reductase (FADH2) (MTHFR), EC 1.7.99.5
   FADH2 + H+ + 5,10-Methylenetetrahydrofolate → 5-Methyltetrahydrofolate + FAD  (cytosol)
   Genes: k141_16_43

7. Phosphopantothenate-cysteine ligase (PPNCL), EC 6.3.2.5
   D-4'-Phosphopantothenate + CTP + L-Cysteine → N-((R)-4-Phosphopantothenoyl)-L-cysteine + CDP + H+ + Phosphate  (cytosol)
   Genes: k141_60_74